Cardiolipin Biosynthesis CL(18:2(9Z,12Z)/20:5(5Z,8Z,11Z,14Z,17Z)/16:0/20:3(11Z,14Z,17Z)) (SMP0658357)

Organism: Rattus norvegicus
Category: Metabolite Pathway / Metabolic

Description
Cardiolipin (CL) is an important component of the inner mitochondrial membrane where it constitutes about 20% of the total lipid composition. It is essential for the optimal function of numerous enzymes that are involved in mitochondrial energy metabolism (Wikipedia). Cardiolipin biosynthesis occurs mainly in the mitochondria, but there also exists an alternative synthesis route for CDP-diacylglycerol that takes place in the endoplasmic reticulum. This second route may supplement this pathway. All membrane-localized enzymes are coloured dark green in the image. First, dihydroxyacetone phosphate (or glycerone phosphate) from glycolysis is used by the cytosolic enzyme glycerol-3-phosphate dehydrogenase [NAD(+)] to synthesize sn-glycerol 3-phosphate. Second, the mitochondrial outer membrane enzyme glycerol-3-phosphate acyltransferase esterifies an acyl-group to the sn-1 position of sn-glycerol 3-phosphate to form 1-acyl-sn-glycerol 3-phosphate (lysophosphatidic acid or LPA). Third, the enzyme 1-acyl-sn-glycerol-3-phosphate acyltransferase converts LPA into phosphatidic acid (PA or 1,2-diacyl-sn-glycerol 3-phosphate) by esterifying an acyl-group to the sn-2 position of the glycerol backbone. PA is then transferred to the inner mitochondrial membrane to continue cardiolipin synthesis. Fourth, magnesium-dependent phosphatidate cytidylyltransferase catalyzes the conversion of PA into CDP-diacylglycerol. Fifth, CDP-diacylglycerol--glycerol-3-phosphate 3-phosphatidyltransferase synthesizes phosphatidylglycerophosphate (PGP). Sixth, phosphatidylglycerophosphatase and protein-tyrosine phosphatase dephosphorylates PGP to form phosphatidylglycerol (PG). Last, cardiolipin synthase catalyzes the synthesis of cardiolipin by transferring a phosphatidyl group from a second CDP-diacylglycerol to PG. It requires a divalent metal cation cofactor.

References
PMID 15057822, PMID 22673903, PMID 15489334, PMID 15632090